Path2Models BMID000000141290: Sesquiterpenoid and triterpenoid biosynthesis
Organism: Ralstonia pickettii (strain 12D)
3 reactions and 1 gene.
The model assigns no subsystems; reactions are grouped by the KEGG pathway of their KEGG reaction, so a group may be only a fragment of its pathway. Arrows are two-way because the pipeline did not curate directions.

1. farnesyl-diphosphate:farnesyl-diphosphate farnesyltransferase, EC 2.5.1.-, 2.5.1.103, 2.5.1.21, 2.5.1.96
   2 Farnesyl diphosphate ⇌ diphosphate(3-) + presqualene diphosphate  (intracellular)
   Genes: MetaCyc_GH9Y_1590_MONOMER

2. presqualene-diphosphate diphosphate-lyase (reducing, squalene-forming), EC 1.3.1.-, 1.3.1.96, 2.5.1.21
   H(+) + presqualene diphosphate + NADPH ⇌ diphosphate(3-) + squalene + NADP(+)  (intracellular)
   Genes: MetaCyc_GH9Y_1590_MONOMER

3. squalene,NADPH:oxygen oxidoreductase (2,3-epoxidizing), EC 1.14.13.132, 1.14.99.7
   H(+) + squalene + dioxygen + NADPH ⇌ (S)-2,3-epoxysqualene + H2O + NADP(+)  (intracellular)